One subsystem of nodulatedPlant (diCenzo-Lab/011_2023_Soybean_FBA), a genome-scale metabolic model of an organism or community that the file does not name: 10 reactions and 21 genes.
The model file names no subsystems; reactions are grouped by the subsystem or pathway that their identifiers have in BiGG, VMH, KEGG or MetaCyc, so a group may be only a fragment of its pathway.

- Bacteroid_g6p_A ⇌ Bacteroid_g6p_B in the cytosol. Bacteroid_G6PI, encoded by Bacteroid_blr6758.
- Bacteroid_glc_bD + Bacteroid_nadp ⇌ Bacteroid_g15lac + Bacteroid_h + Bacteroid_nadph in the cytosol. Bacteroid_GLCBDOR, encoded by Bacteroid_bll7185.
- Bacteroid_g15lac + Bacteroid_h2o → Bacteroid_glcn + Bacteroid_h in the cytosol. Bacteroid_GLACLH, encoded by Bacteroid_bll2172 or Bacteroid_bll2817 or Bacteroid_bll2956 or Bacteroid_bll3369 or Bacteroid_bll6697 or Bacteroid_blr2277 or Bacteroid_blr6437.
- Bacteroid_atp + Bacteroid_glcn → Bacteroid_6pgc + Bacteroid_adp + Bacteroid_h in the cytosol. Bacteroid_GNK, encoded by Bacteroid_blr6762.
- Bacteroid_f6p_B + Bacteroid_g3p ⇌ Bacteroid_e4p + 2 Bacteroid_h + Bacteroid_xu5p__D in the cytosol. Bacteroid_TKT2h, encoded by Bacteroid_bll1524 or Bacteroid_blr2168 or Bacteroid_blr2169 or Bacteroid_blr2583 or Bacteroid_blr5426 or Bacteroid_blr5427.
- Bacteroid_g3p + Bacteroid_s7p ⇌ Bacteroid_e4p + Bacteroid_f6p_B in the cytosol. Bacteroid_TALA, encoded by Bacteroid_blr6758.
- Bacteroid_MNXM2 + Bacteroid_MNXM429 ⇌ Bacteroid_MNXM1 + Bacteroid_MNXM325 in the extracellular space. Bacteroid_PGL, encoded by Bacteroid_blr0368 or Bacteroid_blr6761.
- Bacteroid_atp + Bacteroid_r1p → Bacteroid_adp + Bacteroid_h + Bacteroid_r15bp in the cytosol. Bacteroid_R1PK, no gene assigned.
- Bacteroid_atp + Bacteroid_r15bp → Bacteroid_adp + Bacteroid_prpp in the cytosol. Bacteroid_R15BPK, encoded by Bacteroid_blr1228.
- Bacteroid_atp + Bacteroid_rib__D → Bacteroid_adp + Bacteroid_h + Bacteroid_r5p in the cytosol. Bacteroid_RBKr, encoded by Bacteroid_bll2832 or Bacteroid_blr1892.

Subsystem: bja00030